One subsystem of AGORA2 Streptococcus agalactiae STIR CD 27, a genome-scale metabolic model of Streptococcus agalactiae STIR CD 27, version 2.01: 7 reactions and 14 genes.

1. (2E,6E)-farnesyl-diphosphate diphosphate-lyase(alpha-farnesene-forming)
   Farnesyl diphosphate <=> alpha-Farnesene + Diphosphate  (cytosol)
   Genes: SAG0131_RS113370 or WP_001269902.1

2. Hydroxymethylglutaryl CoA reductase (ir), EC 1.1.1.88
   2 H+ + Hydroxymethylglutaryl-CoA + 2 NADH => CoA + (R)-mevalonate + 2 NAD+  (cytosol)
   Genes: SAG0131_RS113060
   MetaNetX MNXR14942

3. Mevalonate Kinase (ATP) Cytosol
   ATP + (R)-mevalonate => (R)-5-phosphonatomevalonate(3-) + ADP + H+  (cytosol)
   Genes: (WP_000659719.1 or SAG0131_RS113105) or (WP_000164273.1 or SAG0131_RS114985)
   MetaNetX MNXR3507

4. Phosphomevalonate Kinase, Cytosol
   (R)-5-phosphonatomevalonate(3-) + ATP => (R)-5-Diphosphomevalonate + ADP  (cytosol)
   Genes: SAG0131_RS113095 or WP_000241520.1
   MetaNetX MNXR69766

5. Diphosphomevalonate Decarboxylase, Cytosol
   (R)-5-Diphosphomevalonate + ATP => ADP + CO2 + Isopentenyl diphosphate + phosphate  (cytosol)
   Genes: SAG0131_RS113100 or WP_000348826.1
   MetaNetX MNXR68753

6. Isopentenyl-Diphosphate D-Isomerase, EC 5.3.3.2
   Isopentenyl diphosphate <=> Dimethylallyl diphosphate  (cytosol)
   Genes: SAG0131_RS113090
   Rhea 23287; KEGG R01123; MetaNetX MNXR100796

7. Hydroxymethylglutaryl CoA synthase, EC 2.3.3.10
   CoA + H+ + Hydroxymethylglutaryl-CoA <=> Acetoacetyl-CoA + Acetyl-CoA + H2O  (cytosol)
   Genes: SAG0131_RS113055 or WP_001244949.1
   MetaNetX MNXR100660

Genes: SAG0131_RS113100, WP_000348826.1, SAG0131_RS113370, WP_001269902.1, SAG0131_RS113060, SAG0131_RS113055, WP_001244949.1, SAG0131_RS113090, WP_000659719.1, SAG0131_RS113105, WP_000164273.1, SAG0131_RS114985, SAG0131_RS113095, WP_000241520.1

Subsystem: Squalene and cholesterol synthesis